A KEGG organism pathway
Organism: Anoxybacterium hadale (Prokaryotes > Bacteria > Clostridia > Anoxybacterium)
Projected from a reference pathway through KEGG orthologs, so not all of it need apply to this organism.
Only part of this genome's gene assignments is listed here.

Reaction sequence 1 (genes listed for only part of it)
1. D-Fructose 6-phosphate => D-Glucosamine 6-phosphate. Reaction R00768.
2. D-Glucosamine 6-phosphate => alpha-D-Glucosamine 1-phosphate. Reaction R02060.
3. alpha-D-Glucosamine 1-phosphate => N-Acetyl-alpha-D-glucosamine 1-phosphate. Reaction R05332.
4. N-Acetyl-alpha-D-glucosamine 1-phosphate => UDP-N-acetyl-alpha-D-glucosamine. Reaction R00416.
5. UDP-N-acetyl-alpha-D-glucosamine => UDP-N-acetyl-3-(1-carboxyvinyl)-D-glucosamine. Phosphoenolpyruvate + UDP-N-acetyl-alpha-D-glucosamine <=> UDP-N-acetyl-3-(1-carboxyvinyl)-D-glucosamine + Orthophosphate (R00660, EC 2.5.1.7). Catalysed by UDP-N-acetylglucosamine 1-carboxyvinyltransferase: murA (FRZ06_09410), murA (FRZ06_20585).
6. UDP-N-acetyl-3-(1-carboxyvinyl)-D-glucosamine => UDP-N-acetylmuramate. UDP-N-acetylmuramate + NAD+ <=> UDP-N-acetyl-3-(1-carboxyvinyl)-D-glucosamine + NADH + H+ (R03191, EC 1.3.1.98). Catalysed by UDP-N-acetylmuramate dehydrogenase: murB (FRZ06_20945). Alternatively: UDP-N-acetylmuramate + NADP+ <=> UDP-N-acetyl-3-(1-carboxyvinyl)-D-glucosamine + NADPH + H+ (R03192, EC 1.3.1.98). Catalysed by UDP-N-acetylmuramate dehydrogenase: murB.

Reaction sequence 2 (genes listed for only part of it)
1. D-Glucose 1-phosphate => CDP-glucose. CTP + D-Glucose 1-phosphate <=> Diphosphate + CDP-glucose (R00956, EC 2.7.7.33). Catalysed by glucose-1-phosphate cytidylyltransferase: rfbF (FRZ06_17825).
2. CDP-glucose => CDP-4-dehydro-6-deoxy-D-glucose. CDP-glucose <=> CDP-4-dehydro-6-deoxy-D-glucose + H2O (R02426, EC 4.2.1.45). Catalysed by CDP-glucose 4,6-dehydratase: rfbG (FRZ06_17830).
3. CDP-4-dehydro-6-deoxy-D-glucose => CDP-4-dehydro-3,6-dideoxy-D-glucose. Reaction R03391 or R03392.
4. CDP-4-dehydro-3,6-dideoxy-D-glucose => CDP-abequose. Reaction R08711.

Further reactions
* dTDP-4-oxo-6-deoxy-D-glucose <=> dTDP-4-dehydro-beta-L-rhamnose (R06514, EC 5.1.3.13). Catalysed by dTDP-4-dehydrorhamnose 3,5-epimerase: rfbC (FRZ06_17840).
* alpha-D-Glucose => alpha-D-Glucose 6-phosphate. ATP + alpha-D-Glucose <=> ADP + alpha-D-Glucose 6-phosphate (R01786, EC 2.7.1.2). Catalysed by glucokinase: FRZ06_16005, FRZ06_16700.
* UDP-N,N'-diacetylbacillosamine => 2,4-Diacetamido-2,4,6-trideoxy-D-mannopyranose. UDP-N,N'-diacetylbacillosamine + H2O <=> UDP + 2,4-Diacetamido-2,4,6-trideoxy-D-mannopyranose (R10187, EC 3.2.1.184). Catalysed by GDP/UDP-N,N'-diacetylbacillosamine 2-epimerase (hydrolysing): neuC (FRZ06_08575).
* UDP-N-acetyl-alpha-D-glucosamine <=> UDP-N-acetyl-D-mannosamine (R00420, EC 5.1.3.14). Catalysed by UDP-N-acetylglucosamine 2-epimerase (non-hydrolysing): FRZ06_15060.
* UDP-glucose <=> UDP-alpha-D-galactose (R00291, EC 5.1.3.2). Catalysed by UDP-glucose 4-epimerase: galE (FRZ06_16680).
* D-Glucose 1-phosphate => ADP-glucose. ATP + D-Glucose 1-phosphate <=> Diphosphate + ADP-glucose (R00948, EC 2.7.7.27). Catalysed by glucose-1-phosphate adenylyltransferase: glgD (FRZ06_05340), FRZ06_05345.
* alpha-D-Glucose 6-phosphate <=> D-Fructose 6-phosphate (R13199, EC 5.3.1.9). Catalysed by glucose-6-phosphate isomerase: FRZ06_17915.

Name of this pathway: Biosynthesis of nucleotide sugars - Anoxybacterium hadale
KEGG pathway ahad01250
Class: Pathway map

Modules complete in this genome
* UDP-MurNAc biosynthesis, Fru-6P => UDP-MurNAc (M00995)
* UDP-Galf biosynthesis, UDP-Glc => UDP-Galf (M01004)
